1778.48 (emmamglass/ProbioticsAndWomensHealth): Pantothenate and CoA biosynthesis
Organism: Mycobacterium gordonae
13 reactions and 19 genes.
The model file names no subsystems; reactions are grouped by the subsystem or pathway that their identifiers have in BiGG, VMH, KEGG or MetaCyc, so a group may be only a fragment of its pathway.
The model names genes by KEGG entries, such as mkn:MKAN_08065. These are probably homologs, not this organism's own genes.

1. ATP:pantothenate 4'-phosphotransferase, EC 2.7.1.33, 2.7.1.34
   Pantetheine + ATP <=> Phosphopantetheine + ADP + H+  (cytosol)
   Genes: mkn:MKAN_08065 or mmi:MMAR_5103

2. Pantetheine-Phosphate Adenylyltransferase, EC 2.7.7.3
   ATP + Phosphopantetheine => Dephospho-CoA + PPi  (cytosol)
   Genes: mul:MUL_1994

3. Dephospho-Coa Kinase, EC 2.7.1.24
   ATP + Dephospho-CoA => ADP + CoA + H+  (cytosol)
   Genes: mcz:BN45_40100

4. ATP:pantothenate 4'-phosphotransferase, EC 2.7.1.33
   PAN + ATP <=> 4-phosphopantothenate + ADP + H+  (cytosol)
   Genes: mkn:MKAN_08065 or mmi:MMAR_5103

5. (R)-4'-Phosphopantothenate:L-Cysteine Ligase, EC 6.3.2.5
   4-phosphopantothenate + CTP + L-Cysteine => PPi + CMP + 2 H+ + (R)-4'-Phosphopantothenoyl-L-cysteine  (cytosol)
   Genes: mnv:MNVI_36960

6. ATP:pantothenate 4'-phosphotransferase, EC 2.7.1.33
   N-Pantothenoylcysteine + ATP <=> (R)-4'-Phosphopantothenoyl-L-cysteine + ADP + H+  (cytosol)
   Genes: mkn:MKAN_08065 or mmi:MMAR_5103

7. N-[(R)-4'-Phosphopantothenoyl]-L-cysteine carboxy-lyase, EC 4.1.1.36
   (R)-4'-Phosphopantothenoyl-L-cysteine + H+ => CO2 + Phosphopantetheine  (cytosol)
   Genes: mnv:MNVI_36960

8. Acetolactate Synthase, EC 2.2.1.6
   2 Pyruvate + H+ => ALCTT + CO2  (cytosol)
   Genes: mmae:MMARE11_16300 or mchi:AN480_14320 or mkn:MKAN_23525 or mce:MCAN_35231 or mfj:MFLOJ_30780

9. 2,3-Dihydroxy-3-Methylbutanoate:Nadp+ Oxidoreductase (Isomerizing), EC 1.1.1.86
   NADPH + H+ + ALCTT <=> 2,3-Dihydroxy-isovalerate + NADP  (cytosol)
   Genes: mrh:MycrhN_5927

10. 2,3-Dihydroxy-3-methylbutanoate hydro-lyase, EC 4.2.1.9
   2,3-Dihydroxy-isovalerate => H2O + 3-Methyl-2-oxobutanoate  (cytosol)
   Genes: mid:MIP_07430

11. 3-CH3-2-OXOBUTANOATE-OH-CH3-XFER-RXN, EC 2.1.2.11
   H2O + 3-Methyl-2-oxobutanoate + 5-10-Methylenetetrahydrofolate <=> 2-Dehydropantoate + Tetrahydrofolate  (cytosol)
   Genes: mchi:AN480_11425

12. (R)-Pantoate:NADP+ 2-oxidoreductase, EC 1.1.1.169
   Pantoate + NADP <=> NADPH + H+ + 2-Dehydropantoate  (cytosol)
   Genes: mchi:AN480_23595 or mnv:MNVI_36400 or mkn:MKAN_26355 or mit:OCO_45110

13. CoA:apo-[acyl-carrier-protein] pantetheinephosphotransferase, EC 2.7.8.-, 2.7.8.7
   apo-ACP + CoA <=> Adenosine 3-5-bisphosphate + ACP  (cytosol)
   Genes: ahm:TL08_17625 or mit:OCO_17180